Path2Models BMID000000140243: Biosynthesis of ansamycins
Organism: Legionella longbeachae serogroup 1 (strain NSW150)
1 reaction and 1 gene.
The model assigns no subsystems; reactions are grouped by the KEGG pathway of their KEGG reaction, so a group may be only a fragment of its pathway. Arrows are two-way because the pipeline did not curate directions.

reaction | equation | compartment | EC | gene rule | PMID
MNXR60191_i: sedoheptulose-7-phosphate:D-glyceraldehyde-3-phosphate glycolaldehydetransferase | sedoheptulose 7-phosphate(2-) + 1-deoxy-1-imino-D-erythrose 4-phosphate ⇌ 3-amino-3-deoxy-D-fructose 6-phosphate + D-ribose 5-phosphate | intracellular | 2.2.1.-, 2.2.1.1 | tkt | -